A KEGG organism pathway
Organism: Buchnera aphidicola APS (Acyrthosiphon pisum) (Prokaryotes > Bacteria > Enterobacteria > Buchnera)
Projected from a reference pathway through KEGG orthologs, so not all of it need apply to this organism.

Genes
  amiB (BU576): N-acetylmuramoyl-L-alanine amidase precursor [K01448; EC 3.5.1.28]
  htrA (BU228): protease do precursor [K04771; EC 3.4.21.107]
  dsbA (BU430): thiol:disulfide interchange protein dsbA precursor [K03673; EC 1.8.4.15]

Name of this pathway: Cationic antimicrobial peptide (CAMP) resistance - Buchnera aphidicola APS (Acyrthosiphon pisum)
KEGG pathway buc01503
Class: Human Diseases > Drug resistance: antimicrobial
